# Glycine, serine and threonine metabolism - Campylobacter jejuni subsp. jejuni YH001
KEGG pathway cjy00260
Organism: Campylobacter jejuni subsp. jejuni YH001 (Prokaryotes > Bacteria > Campylobacterota > Campylobacter)
Projected from a reference pathway through KEGG orthologs, so not all of it need apply to this organism.
Class: Metabolism > Amino acid metabolism

Serine is derived from 3-phospho-D-glycerate, an intermediate of glycolysis, and glycine is derived from serine. Threonine is an essential amino acid, which animals cannot synthesize. In bacteria and plants, threonine is derived from aspartate.

Threonine biosynthesis, aspartate => homoserine => threonine (module M00018, complete in this genome):
1) L-Aspartate => 4-Phospho-L-aspartate. ATP + L-Aspartate <=> ADP + 4-Phospho-L-aspartate (R00480, EC 2.7.2.4). Catalysed by aspartate kinase: lysC (QZ67_00596).
2) 4-Phospho-L-aspartate => L-Aspartate 4-semialdehyde. L-Aspartate 4-semialdehyde + Orthophosphate + NADP+ <=> 4-Phospho-L-aspartate + NADPH + H+ (R02291, EC 1.2.1.11). Catalysed by aspartate-semialdehyde dehydrogenase: asd (QZ67_01096).
3) L-Aspartate 4-semialdehyde <=> L-Homoserine. L-Homoserine + NAD+ <=> L-Aspartate 4-semialdehyde + NADH + H+ (R01773, EC 1.1.1.3). Catalysed by homoserine dehydrogenase: hom (QZ67_00258). Alternatively: L-Homoserine + NADP+ <=> L-Aspartate 4-semialdehyde + NADPH + H+ (R01775, EC 1.1.1.3). Catalysed by homoserine dehydrogenase: hom.
4) L-Homoserine => O-Phospho-L-homoserine. ATP + L-Homoserine <=> ADP + O-Phospho-L-homoserine (R01771, EC 2.7.1.39). Catalysed by homoserine kinase: thrB (QZ67_00140).
5) O-Phospho-L-homoserine => L-Threonine. O-Phospho-L-homoserine + H2O <=> L-Threonine + Orthophosphate (R01466, EC 4.2.3.1). Catalysed by threonine synthase: thrC (QZ67_00880).

Serine biosynthesis, glycerate-3P => serine (module M00020, complete in this genome):
1) 3-Phospho-D-glycerate <=> 3-Phosphonooxypyruvate. 3-Phospho-D-glycerate + NAD+ <=> 3-Phosphonooxypyruvate + NADH + H+ (R01513, EC 1.1.1.95). Catalysed by D-3-phosphoglycerate dehydrogenase / 2-oxoglutarate reductase: serA (QZ67_00956).
2) 3-Phosphonooxypyruvate <=> O-Phospho-L-serine. O-Phospho-L-serine + 2-Oxoglutarate <=> 3-Phosphonooxypyruvate + L-Glutamate (R04173, EC 2.6.1.52). Catalysed by phosphoserine aminotransferase: serC (QZ67_00326).
3) O-Phospho-L-serine => L-Serine. O-Phospho-L-serine + H2O <=> L-Serine + Orthophosphate (R00582, EC 3.1.3.3). Catalysed by phosphoserine phosphatase: serB (QZ67_00282).

Further reactions:
Glycine <=> L-Serine. 5,10-Methylenetetrahydrofolate + Glycine + H2O <=> Tetrahydrofolate + L-Serine (R00945, EC 2.1.2.1). Catalysed by glycine hydroxymethyltransferase: glyA (QZ67_00404).
L-Serine => Pyruvate. L-Serine <=> Pyruvate + Ammonia (R00220, EC 4.3.1.17, 4.3.1.19). Catalysed by L-serine dehydratase: sdaA (QZ67_01754); threonine dehydratase: ilvA (QZ67_00895).
L-Allothreonine => L-2-Amino-3-oxobutanoic acid. L-Allothreonine + NADP+ <=> L-2-Amino-3-oxobutanoic acid + NADPH + H+ (R10851, EC 1.1.1.381). Catalysed by 3-hydroxy acid dehydrogenase / malonic semialdehyde reductase: QZ67_00901.
L-Threonine => 2-Oxobutanoate. L-Threonine <=> 2-Oxobutanoate + Ammonia (R00996, EC 4.3.1.19). Catalysed by threonine dehydratase: ilvA.
L-Serine <=> D-Serine (R00589, EC 5.1.1.10). Catalysed by amino-acid racemase: QZ67_00090.
L-Serine => Phosphatidylserine. CDP-diacylglycerol + L-Serine <=> CMP + Phosphatidylserine (R01800, EC 2.7.8.8). Catalysed by CDP-diacylglycerol---serine O-phosphatidyltransferase: pssA (QZ67_01191).
L-Serine => L-Tryptophan. L-Serine + Indoleglycerol phosphate <=> L-Tryptophan + D-Glyceraldehyde 3-phosphate + H2O (R02722, EC 4.2.1.20). Catalysed by tryptophan synthase alpha chain: trpA (QZ67_00352); tryptophan synthase beta chain: trpB (QZ67_00351).
2-Phospho-D-glycerate <=> 3-Phospho-D-glycerate (R01518, EC 5.4.2.12). Catalysed by 2,3-bisphosphoglycerate-independent phosphoglycerate mutase: gpmI (QZ67_00439).

Modules complete in this genome:
Serine biosynthesis, glycerate-3P => serine (M00020)
Threonine biosynthesis, aspartate => homoserine => threonine (M00018)
